One subsystem of 28118.6 (emmamglass/PATHGENN), a genome-scale metabolic model of Odoribacter splanchnicus: 7 reactions and 19 genes.
The model file names no subsystems; reactions are grouped by the subsystem or pathway that their identifiers have in BiGG, VMH, KEGG or MetaCyc, so a group may be only a fragment of its pathway.
The model names genes by KEGG entries, such as osp:Odosp_0937. These are probably homologs, not this organism's own genes.

1. Dttp:Alpha-D-Glucose-1-Phosphate Thymidylyltransferase, EC 2.7.7.24
   Glucose-1-phosphate + TTP <=> dTDPglucose + PPi  (cytosol)
   Genes: osp:Odosp_0937 or xyl:ET495_09035 or osp:Odosp_3040 or bgg:CFK41_02265 or osp:Odosp_3014

2. Dtdp-Glucose 4,6-Dehydratase, EC 4.2.1.46
   dTDPglucose => H2O + dTDP-4-oxo-6-deoxy-D-glucose  (cytosol)
   Genes: osp:Odosp_3019 or osp:Odosp_0934

3. dTDP-4-dehydro-6-deoxy-D-glucose 3,5-epimerase, EC 5.1.3.13
   dTDP-4-oxo-6-deoxy-D-glucose <=> dTDP-4-oxo-L-rhamnose  (cytosol)
   Genes: osp:Odosp_3041 or osp:Odosp_0936 or osp:Odosp_3017

4. Dtdp-4-Dehydrorhamnose Reductase, EC 1.1.1.133
   NADPH + H+ + dTDP-4-oxo-L-rhamnose <=> dTDP-rhamnose + NADP  (cytosol)
   Genes: osp:Odosp_0935 or btho:Btheta7330_02897

5. Hexokinase, EC 2.7.1.1, 2.7.1.2
   D-Glucose + ATP <=> D-glucose-6-phosphate + ADP + H+  (cytosol)
   Genes: osp:Odosp_0254 or osp:Odosp_0166 or osp:Odosp_2186 or myl:C3E77_01360

6. Myo-Inositol-1(Or 4)-Monophosphatase, EC 3.1.3.25
   Inositol 3-phosphate + H2O => Phosphate + L-Inositol  (cytosol)
   Genes: osp:Odosp_0598

7. myo-Inositol:NAD+ 2-oxidoreductase, EC 1.1.1.18
   L-Inositol + NAD <=> 2-Inosose + NADH + H+  (cytosol)
   Genes: bfa:Bfae_00380 or pet:PEIBARAKI_5941

Genes: bfa:Bfae_00380, pet:PEIBARAKI_5941, osp:Odosp_0937, xyl:ET495_09035, osp:Odosp_3040, bgg:CFK41_02265, osp:Odosp_3014, osp:Odosp_0254, osp:Odosp_0166, osp:Odosp_2186, myl:C3E77_01360, osp:Odosp_0598, osp:Odosp_3041, osp:Odosp_0936, osp:Odosp_3017, osp:Odosp_3019, osp:Odosp_0934, osp:Odosp_0935, btho:Btheta7330_02897

Subsystem: Streptomycin biosynthesis